KBase model GCF_000022325.1: Cysteine and methionine metabolism
Organism: Caldicellulosiruptor bescii DSM 6725
14 reactions and 15 genes.
The model file names no subsystems; reactions are grouped by the subsystem or pathway that their identifiers have in BiGG, VMH, KEGG or MetaCyc, so a group may be only a fragment of its pathway.

1. acetyl-CoA:L-serine O-acetyltransferase, EC 2.3.1.30
   Acetyl-CoA + L-Serine -> CoA + O-Acetyl-L-serine  (cytosol)
   Genes: epsC
   KEGG R00586

2. O3-acetyl-L-serine:hydrogen-sulfide 2-amino-2-carboxyethyltransferase, EC 2.5.1.47, 2.5.1.65
   H2S + O-Acetyl-L-serine -> Acetate + L-Cysteine  (cytosol)
   Genes: cysK
   KEGG R00897

3. O4-succinyl-L-homoserine:hydrogen sulfide S-(3-amino-3-carboxypropyl)transferase, EC 2.5.1.-, 2.5.1.48
   H2S + O-Succinyl-L-homoserine -> Succinate + Homocysteine  (cytosol)
   Genes: ATHE_RS05625 and ATHE_RS05950
   KEGG R01288

4. 5-Methyltetrahydropteroyltri-L-glutamate:L-homocysteine S-methyltransferase, EC 2.1.1.14
   Homocysteine + 5-Methyltetrahydropteroyltri-L-glutamate <-> L-Methionine + Tetrahydropteroyltri-L-glutamate  (cytosol)
   Genes: metE
   KEGG R04405

5. ATP:L-methionine S-adenosyltransferase, EC 2.5.1.6
   H2O + ATP + L-Methionine -> Phosphate + PPi + S-Adenosyl-L-methionine + H+  (cytosol)
   Genes: metK
   KEGG R00177

6. S-adenosyl-L-methionine carboxy-lyase [(5-deoxy-5-adenosyl)(3-aminopropyl)methylsulfonium-forming], EC 4.1.1.50
   S-Adenosyl-L-methionine + H+ -> CO2 + S-Adenosylmethioninamine  (cytosol)
   Genes: speD
   KEGG R00178

7. S-Adenosylmethioninamine:putrescine 3-aminopropyltransferase, EC 2.5.1.16
   Putrescine + S-Adenosylmethioninamine -> H+ + 5-Methylthioadenosine + Spermidine  (cytosol)
   Genes: speE
   KEGG R01920

8. S-methyl-5'-thioadenosine:phosphate S-methyl-5-thio-alpha-D-ribosyl-transferase, EC 2.4.2.28
   Phosphate + 5-Methylthioadenosine <-> Adenine + methylthioribose-1-phosphate  (cytosol)
   Genes: ATHE_RS06795 and mtnP
   KEGG R01402

9. 5-Methylthio-5-deoxy-D-ribose-1-phosphate ketol-isomerase, EC 5.3.1.23
   methylthioribose-1-phosphate <-> methylthioribulose-1-phosphate  (cytosol)
   Genes: mtnA
   KEGG R04420

10. 5-Methyltetrahydrofolate:L-homocysteine S-methyltransferase, EC 2.1.1.13
   Homocysteine + 5-Methyltetrahydrofolate <-> L-Methionine + Tetrahydrofolate  (cytosol)
   Genes: ATHE_RS03725 and ATHE_RS01580
   KEGG R00946

11. S-Adenosyl-L-homocysteine hydrolase, EC 3.3.1.1
   H2O + S-Adenosyl-homocysteine <-> Homocysteine + Adenosine  (cytosol)
   Genes: ATHE_RS04435
   KEGG R00192

12. Acetyl-CoA:L-homoserine O-acetyltransferase, EC 2.3.1.31
   Acetyl-CoA + L-Homoserine -> CoA + O-Acetyl-L-homoserine  (cytosol)
   Genes: metX
   KEGG R01776

13. O-acetyl-L-homoserine acetate-lyase (L-homocysteine forming)
   H2S2O3 + O-Acetyl-L-homoserine + trdrd -> Acetate + H+ + Sulfite + Homocysteine + trdox  (cytosol)
   Genes: ATHE_RS05625 and ATHE_RS05950
   KEGG R02026

14. O-acetyl-L-homoserine:hydrogen sulfide S-(3-amino-3-carboxypropyl)transferase, EC 2.5.1.49, 4.2.99.10
   H2S + O-Acetyl-L-homoserine -> Acetate + Homocysteine  (cytosol)
   Genes: ATHE_RS05625 and ATHE_RS05950
   KEGG R01287